AGORA2 Bacteroides fragilis 3 1 12: Phenylalanine metabolism
Organism: Bacteroides fragilis 3 1 12
13 reactions and 14 genes.

1. 3-deoxy-D-arabino-heptulosonate 7-phosphate synthetase, EC 4.1.2.15
   D-Erythrose 4-phosphate + H2O + Phosphoenolpyruvate → 2-Dehydro-3-deoxy-D-arabino-heptonate 7-phosphate + phosphate  (cytosol)
   Genes: 457424.5.peg.3700

2. 3-dehydroquinate synthase, EC 4.2.3.4
   2-Dehydro-3-deoxy-D-arabino-heptonate 7-phosphate → 3-Dehydroquinate + phosphate  (cytosol)
   Genes: 457424.5.peg.957

3. 3-dehydroquinate dehydratase, irreversible, EC 4.2.1.10
   3-Dehydroquinate → 3-Dehydroshikimate + H2O  (cytosol)
   Genes: 457424.5.peg.3979

4. shikimate dehydrogenase, EC 1.1.1.25
   3-Dehydroshikimate + H+ + NADPH ⇌ NADP+ + Shikimate  (cytosol)
   Genes: 457424.5.peg.1815

5. shikimate kinase, EC 2.7.1.71
   ATP + Shikimate → ADP + H+ + Shikimate 5-phosphate  (cytosol)
   Genes: 457424.5.2697_1.peg

6. 3-phosphoshikimate 1-carboxyvinyltransferase, EC 2.5.1.19
   Phosphoenolpyruvate + Shikimate 5-phosphate ⇌ 5-O-(1-Carboxyvinyl)-3-phosphoshikimate + phosphate  (cytosol)
   Genes: 457424.5.949_6.peg

7. chorismate synthase, EC 4.2.3.5
   5-O-(1-Carboxyvinyl)-3-phosphoshikimate → chorismate + phosphate  (cytosol)
   Genes: 457424.5.3570_9.peg

8. chorismate mutase, EC 5.4.99.5
   chorismate → Prephenate  (cytosol)
   Genes: 457424.5.3700.peg

9. L-arogenate:2-oxoglutarate aminotransferase, EC 2.6.1.57
   L-Arogenate + Oxaloacetate ⇌ L-aspartate + Prephenate  (cytosol)
   Genes: 457424.5.2323_21.peg or 457424.5.3166_20.peg or 457424.5.3699_16_21.peg or 457424.5.3699_16_21.peg or 457424.5.4056_21.peg or 457424.5.854_21.peg

10. prephenate dehydratase, EC 4.2.1.51
   H+ + Prephenate → CO2 + H2O + keto-phenylpyruvate  (cytosol)
   Genes: 457424.5.3698_13.peg

11. indolepyruvate ferredoxin oxidoreductase (phenylpyvurate), EC 1.2.7.8
   CoA + Oxidized ferredoxin + H+ + keto-phenylpyruvate ⇌ CO2 + Reduced ferredoxin + phenylacetyl-CoA(4-)  (cytosol)

12. phenylacetate-CoA ligase, EC 6.2.1.30
   ATP + CoA + phenylacetate ⇌ AMP + phenylacetyl-CoA(4-) + Diphosphate  (cytosol)

13. Phenylalanine Transaminase, EC 2.6.1.1, 2.6.1.42, 2.6.1.5, 2.6.1.57, 2.6.1.58, 2.6.1.9
   2-Oxoglutarate + L-phenylalanine ⇌ L-glutamate + keto-phenylpyruvate  (cytosol)
   Genes: 457424.5.2323_21.peg or 457424.5.3166_20.peg or 457424.5.3699_16_21.peg or 457424.5.3699_16_21.peg or 457424.5.4056_21.peg or 457424.5.854_21.peg